Valine, leucine and isoleucine degradation in Lacticaseibacillus rhamnosus
Subsystem of Lactobacillus rhamnosus strain Lrh6 (Tjmoutinho/Lactobacillus), a genome-scale metabolic model of Lacticaseibacillus rhamnosus. It holds 6 reactions and 2 genes.
The model file names no subsystems; reactions are grouped by the subsystem or pathway that their identifiers have in BiGG, VMH, KEGG or MetaCyc, so a group may be only a fragment of its pathway.

1. L-Isoleucine:2-oxoglutarate aminotransferase, EC 2.6.1.42
   2-Oxoglutarate + L-Isoleucine <-> L-Glutamate + 3MOP  (cytosol)
   Genes: 47715_._153_._peg_._2195

2. L-Valine:2-oxoglutarate aminotransferase, EC 2.6.1.42, 2.6.1.6
   2-Oxoglutarate + L-Valine <-> L-Glutamate + 3-Methyl-2-oxobutanoate  (cytosol)
   Genes: 47715_._153_._peg_._2195

3. L-Leucine:2-oxoglutarate aminotransferase, EC 2.6.1.42, 2.6.1.6, 2.6.1.67
   2-Oxoglutarate + L-Leucine <-> L-Glutamate + 4MOP  (cytosol)
   Genes: 47715_._153_._peg_._2195

4. acetyl-CoA:propanoyl-CoA 2-C-acetyltransferase, EC 2.3.1.16, 2.3.1.9
   Acetyl-CoA + Propionyl-CoA <-> CoA + 2-Methylacetoacetyl-CoA  (cytosol)
   Genes: 47715_._153_._peg_._2410

5. (2S,3S)-3-hydroxy-2-methylbutanoyl-CoA:NAD+ oxidoreductase, EC 1.1.1.178, 1.1.1.35
   NADH + H+ + 2-Methylacetoacetyl-CoA -> NAD + 2-methyl-3-hydroxy-butyryl-CoA  (cytosol)

6. (2S,3S)-3-Hydroxy-2-methylbutanoyl-CoA hydro-liase, EC 4.2.1.17
   2-methyl-3-hydroxy-butyryl-CoA -> H2O + Tiglyl-CoA  (cytosol)

Genes: 47715_._153_._peg_._2195, 47715_._153_._peg_._2410